Glycerophospholipid metabolism in Saccharomyces cerevisiae S288C
Subsystem of Model Exported from COBRA Toolbox (hongzhonglu/yeast_GEM_multi_omics_analysis), a genome-scale metabolic model of Saccharomyces cerevisiae S288C. It holds 141 reactions and 23 genes.

reaction | equation | compartment | EC | gene rule | PMID
choline phosphate cytididyltransferase | choline phosphate + CTP + H+ → CDP-choline + diphosphate | cytoplasm | - | PCT1 | -
glycerol-3-phosphate dehydrogenase (NAD) | dihydroxyacetone phosphate + H+ + NADH → glycerol 3-phosphate + NAD | cytoplasm | - | GPD1 or GPD2 | -
glycerophosphodiester phosphodiesterase (glycerophosphocholine) | H2O + sn-glycero-3-phosphocholine → choline + glycerol 3-phosphate + H+ | cytoplasm | - | GDE1 | -
phosphoethanolamine cytidyltransferase | CTP + H+ + O-phosphoethanolamine → CDP-ethanolamine + diphosphate | cytoplasm | - | ECT1 | -
acyl dhap reductase (16:0), ER membrane | H+ + NADPH + acylglycerone phosphate (16:0) → NADP(+) + 1-acyl-sn-glycerol 3-phosphate (16:0) | cytoplasm | - | AYR1 | -
acyl dhap reductase (16:1), ER membrane | H+ + NADPH + acylglycerone phosphate (16:1) → NADP(+) + 1-acyl-sn-glycerol 3-phosphate (16:1) | cytoplasm | - | AYR1 | -
acyl dhap reductase (18:0), ER membrane | H+ + NADPH + acylglycerone phosphate (18:0) → NADP(+) + 1-acyl-sn-glycerol 3-phosphate (18:0) | cytoplasm | - | AYR1 | -
acyl dhap reductase (18:1), ER membrane | H+ + NADPH + acylglycerone phosphate (18:1) → NADP(+) + 1-acyl-sn-glycerol 3-phosphate (18:1) | cytoplasm | - | AYR1 | -
acyl dhap reductase (16:0), lipid particle | H+ + acylglycerone phosphate (16:0) + NADPH → 1-acyl-sn-glycerol 3-phosphate (16:0) + NADP(+) | cytoplasm | - | AYR1 | -
acyl dhap reductase (16:1), lipid particle | H+ + acylglycerone phosphate (16:1) + NADPH → 1-acyl-sn-glycerol 3-phosphate (16:1) + NADP(+) | cytoplasm | - | AYR1 | -
acyl dhap reductase (18:0), lipid particle | H+ + acylglycerone phosphate (18:0) + NADPH → 1-acyl-sn-glycerol 3-phosphate (18:0) + NADP(+) | cytoplasm | - | AYR1 | -
acyl dhap reductase (18:1), lipid particle | H+ + acylglycerone phosphate (18:1) + NADPH → 1-acyl-sn-glycerol 3-phosphate (18:1) + NADP(+) | cytoplasm | - | AYR1 | -
CDP-diacylglycerol synthase (1-16:0, 2-16:1), ER membrane | H+ + phosphatidate (1-16:0, 2-16:1) + CTP ⇌ diphosphate + CDP-diacylglycerol (1-16:0, 2-16:1) | cytoplasm | - | CDS1 | -
PS synthase (1-16:0, 2-16:1), ER membrane | CDP-diacylglycerol (1-16:0, 2-16:1) + L-serine → 2 H+ + CMP + phosphatidyl-L-serine (1-16:0, 2-16:1) | cytoplasm | - | CHO1 | -
CDP-diacylglycerol synthase (1-16:1, 2-16:1), ER membrane | H+ + phosphatidate (1-16:1, 2-16:1) + CTP ⇌ diphosphate + CDP-diacylglycerol (1-16:1, 2-16:1) | cytoplasm | - | CDS1 | -
PS synthase (1-16:1, 2-16:1), ER membrane | CDP-diacylglycerol (1-16:1, 2-16:1) + L-serine → 2 H+ + CMP + phosphatidyl-L-serine (1-16:1, 2-16:1) | cytoplasm | - | CHO1 | -
CDP-diacylglycerol synthase (1-18:0, 2-16:1), ER membrane | H+ + phosphatidate (1-18:0, 2-16:1) + CTP ⇌ diphosphate + CDP-diacylglycerol (1-18:0, 2-16:1) | cytoplasm | - | CDS1 | -
PS synthase (1-18:0, 2-16:1), ER membrane | CDP-diacylglycerol (1-18:0, 2-16:1) + L-serine → 2 H+ + CMP + phosphatidyl-L-serine (1-18:0, 2-16:1) | cytoplasm | - | CHO1 | -
CDP-diacylglycerol synthase (1-16:0, 2-18:1), ER membrane | H+ + phosphatidate (1-16:0, 2-18:1) + CTP ⇌ diphosphate + CDP-diacylglycerol (1-16:0, 2-18:1) | cytoplasm | - | CDS1 | -
PS synthase (1-16:0, 2-18:1), ER membrane | CDP-diacylglycerol (1-16:0, 2-18:1) + L-serine → 2 H+ + CMP + phosphatidyl-L-serine (1-16:0, 2-18:1) | cytoplasm | - | CHO1 | -
CDP-diacylglycerol synthase (1-16:1, 2-18:1), ER membrane | H+ + phosphatidate (1-16:1, 2-18:1) + CTP ⇌ diphosphate + CDP-diacylglycerol (1-16:1, 2-18:1) | cytoplasm | - | CDS1 | -
CDP-diacylglycerol synthase (1-18:1, 2-18:1), ER membrane | H+ + phosphatidate (1-18:1, 2-18:1) + CTP ⇌ diphosphate + CDP-diacylglycerol (1-18:1, 2-18:1) | cytoplasm | - | CDS1 | -
PS synthase (1-18:1, 2-18:1), ER membrane | CDP-diacylglycerol (1-18:1, 2-18:1) + L-serine → 2 H+ + CMP + phosphatidyl-L-serine (1-18:1, 2-18:1) | cytoplasm | - | CHO1 | -
CDP-diacylglycerol synthase (1-18:0, 2-16:1), mitochondrial membrane | CTP + H+ + phosphatidate (1-18:0, 2-16:1) ⇌ diphosphate + CDP-diacylglycerol (1-18:0, 2-16:1) | cytoplasm | - | CDS1 | -
phosphatidylglycerolphosphate synthase (1-18:0, 2-16:1), mitochondrial membrane | CDP-diacylglycerol (1-18:0, 2-16:1) + glycerol 3-phosphate → CMP + 3-(3-sn-phosphatidyl)-sn-glycerol 1-phosphate (1-18:0, 2-16:1) | cytoplasm | - | PGS1 | -
CL synthase (1-18:0, 2-16:1, 3-18:0, 4-16:1), mitochondrial membrane | CDP-diacylglycerol (1-18:0, 2-16:1) + phosphatidylglycerol (1-18:0, 2-16:1) → 2 H+ + CMP + cardiolipin (1-18:0, 2-16:1, 3-18:0, 4-16:1) | cytoplasm | - | CRD1 | -
CL (1-18:0, 2-16:1, 3-18:0, 4-16:1) phospholipase (1-position), mitochondrial membrane | H2O + cardiolipin (1-18:0, 2-16:1, 3-18:0, 4-16:1) → H+ + monolysocardiolipin (2-16:1, 3-18:0, 4-16:1) + stearate | cytoplasm | - | CLD1 | -
CL synthase (1-18:0, 2-16:1, 3-18:1, 4-16:1), mitochondrial membrane | CDP-diacylglycerol (1-18:0, 2-16:1) + phosphatidylglycerol (1-18:1, 2-16:1) → 2 H+ + CMP + cardiolipin (1-18:0, 2-16:1, 3-18:1, 4-16:1) | cytoplasm | - | CRD1 | -
CDP-diacylglycerol synthase (1-16:0, 2-18:1), mitochondrial membrane | CTP + H+ + phosphatidate (1-16:0, 2-18:1) ⇌ diphosphate + CDP-diacylglycerol (1-16:0, 2-18:1) | cytoplasm | - | CDS1 | -
phosphatidylglycerolphosphate synthase (1-16:0, 2-18:1), mitochondrial membrane | CDP-diacylglycerol (1-16:0, 2-18:1) + glycerol 3-phosphate → CMP + 3-(3-sn-phosphatidyl)-sn-glycerol 1-phosphate (1-16:0, 2-18:1) | cytoplasm | - | PGS1 | -
lysoPI acyltransferase (1-18:0, 2-16:1), ER membrane | stearoyl-CoA + sn-2-acyl-1-lysophosphatidylinositol (16:1) ⇌ CoA + 1-phosphatidyl-1D-myo-inositol (1-18:0, 2-16:1) | cytoplasm | - | CST26 | -
lysoPI acyltransferase (1-18:0, 2-18:1), ER membrane | stearoyl-CoA + sn-2-acyl-1-lysophosphatidylinositol (18:1) ⇌ CoA + 1-phosphatidyl-1D-myo-inositol (1-18:0, 2-18:1) | cytoplasm | - | CST26 | -
PS decarboxylase (1-16:0, 2-16:1), mitochondrial membrane | phosphatidyl-L-serine (1-16:0, 2-16:1) → CO2 + phosphatidylethanolamine (1-16:0, 2-16:1) | cytoplasm | - | PSD1 | -
PS decarboxylase (1-16:1, 2-16:1), mitochondrial membrane | phosphatidyl-L-serine (1-16:1, 2-16:1) → CO2 + phosphatidylethanolamine (1-16:1, 2-16:1) | cytoplasm | - | PSD1 | -
PS decarboxylase (1-18:0, 2-16:1), mitochondrial membrane | phosphatidyl-L-serine (1-18:0, 2-16:1) → CO2 + phosphatidylethanolamine (1-18:0, 2-16:1) | cytoplasm | - | PSD1 | -
PS decarboxylase (1-18:1, 2-16:1), mitochondrial membrane | phosphatidyl-L-serine (1-18:1, 2-16:1) → CO2 + phosphatidylethanolamine (1-18:1, 2-16:1) | cytoplasm | - | PSD1 | -
PS decarboxylase (1-16:0, 2-18:1), mitochondrial membrane | phosphatidyl-L-serine (1-16:0, 2-18:1) → CO2 + phosphatidylethanolamine (1-16:0, 2-18:1) | cytoplasm | - | PSD1 | -
PS decarboxylase (1-16:1, 2-18:1), mitochondrial membrane | phosphatidyl-L-serine (1-16:1, 2-18:1) → CO2 + phosphatidylethanolamine (1-16:1, 2-18:1) | cytoplasm | - | PSD1 | -
PS decarboxylase (1-18:0, 2-18:1), mitochondrial membrane | phosphatidyl-L-serine (1-18:0, 2-18:1) → CO2 + phosphatidylethanolamine (1-18:0, 2-18:1) | cytoplasm | - | PSD1 | -
PS decarboxylase (1-18:1, 2-18:1), mitochondrial membrane | phosphatidyl-L-serine (1-18:1, 2-18:1) → CO2 + phosphatidylethanolamine (1-18:1, 2-18:1) | cytoplasm | - | PSD1 | -
PS decarboxylase (1-16:0, 2-16:1), Golgi membrane | phosphatidyl-L-serine (1-16:0, 2-16:1) → CO2 + phosphatidylethanolamine (1-16:0, 2-16:1) | cytoplasm | - | PSD2 | -
PS decarboxylase (1-16:1, 2-16:1), Golgi membrane | phosphatidyl-L-serine (1-16:1, 2-16:1) → CO2 + phosphatidylethanolamine (1-16:1, 2-16:1) | cytoplasm | - | PSD2 | -
PS decarboxylase (1-18:0, 2-16:1), Golgi membrane | phosphatidyl-L-serine (1-18:0, 2-16:1) → CO2 + phosphatidylethanolamine (1-18:0, 2-16:1) | cytoplasm | - | PSD2 | -
PS decarboxylase (1-18:1, 2-16:1), Golgi membrane | phosphatidyl-L-serine (1-18:1, 2-16:1) → CO2 + phosphatidylethanolamine (1-18:1, 2-16:1) | cytoplasm | - | PSD2 | -
PS decarboxylase (1-16:0, 2-18:1), Golgi membrane | phosphatidyl-L-serine (1-16:0, 2-18:1) → CO2 + phosphatidylethanolamine (1-16:0, 2-18:1) | cytoplasm | - | PSD2 | -
PS decarboxylase (1-16:1, 2-18:1), Golgi membrane | phosphatidyl-L-serine (1-16:1, 2-18:1) → CO2 + phosphatidylethanolamine (1-16:1, 2-18:1) | cytoplasm | - | PSD2 | -
PS decarboxylase (1-18:0, 2-18:1), Golgi membrane | phosphatidyl-L-serine (1-18:0, 2-18:1) → CO2 + phosphatidylethanolamine (1-18:0, 2-18:1) | cytoplasm | - | PSD2 | -
PS decarboxylase (1-18:1, 2-18:1), Golgi membrane | phosphatidyl-L-serine (1-18:1, 2-18:1) → CO2 + phosphatidylethanolamine (1-18:1, 2-18:1) | cytoplasm | - | PSD2 | -
PS decarboxylase (1-16:0, 2-16:1), vacuolar membrane | phosphatidyl-L-serine (1-16:0, 2-16:1) → CO2 + phosphatidylethanolamine (1-16:0, 2-16:1) | cytoplasm | - | PSD2 | -
PS decarboxylase (1-16:1, 2-16:1), vacuolar membrane | phosphatidyl-L-serine (1-16:1, 2-16:1) → CO2 + phosphatidylethanolamine (1-16:1, 2-16:1) | cytoplasm | - | PSD2 | -
PS decarboxylase (1-18:0, 2-16:1), vacuolar membrane | phosphatidyl-L-serine (1-18:0, 2-16:1) → CO2 + phosphatidylethanolamine (1-18:0, 2-16:1) | cytoplasm | - | PSD2 | -
PS decarboxylase (1-18:1, 2-16:1), vacuolar membrane | phosphatidyl-L-serine (1-18:1, 2-16:1) → CO2 + phosphatidylethanolamine (1-18:1, 2-16:1) | cytoplasm | - | PSD2 | -
PS decarboxylase (1-16:0, 2-18:1), vacuolar membrane | phosphatidyl-L-serine (1-16:0, 2-18:1) → CO2 + phosphatidylethanolamine (1-16:0, 2-18:1) | cytoplasm | - | PSD2 | -
PS decarboxylase (1-16:1, 2-18:1), vacuolar membrane | phosphatidyl-L-serine (1-16:1, 2-18:1) → CO2 + phosphatidylethanolamine (1-16:1, 2-18:1) | cytoplasm | - | PSD2 | -
PS decarboxylase (1-18:0, 2-18:1), vacuolar membrane | phosphatidyl-L-serine (1-18:0, 2-18:1) → CO2 + phosphatidylethanolamine (1-18:0, 2-18:1) | cytoplasm | - | PSD2 | -
PS decarboxylase (1-18:1, 2-18:1), vacuolar membrane | phosphatidyl-L-serine (1-18:1, 2-18:1) → CO2 + phosphatidylethanolamine (1-18:1, 2-18:1) | cytoplasm | - | PSD2 | -
PE methyltransferase (1-16:0, 2-16:1), ER membrane | phosphatidylethanolamine (1-16:0, 2-16:1) + S-adenosyl-L-methionine → H+ + S-adenosyl-L-homocysteine + phosphatidyl-N-methylethanolamine (1-16:0, 2-16:1) | cytoplasm | - | CHO2 or OPI3 | -
phosphatidyl-N-methylethanolamine methyltransferase (1-16:0, 2-16:1), ER membrane | S-adenosyl-L-methionine + phosphatidyl-N-methylethanolamine (1-16:0, 2-16:1) → H+ + S-adenosyl-L-homocysteine + phosphatidyl-N,N-dimethylethanolamine (1-16:0, 2-16:1) | cytoplasm | - | OPI3 | -
phosphatidyl-N,N-dimethylethanolamine methyltransferase (1-16:0, 2-16:1), ER membrane | S-adenosyl-L-methionine + phosphatidyl-N,N-dimethylethanolamine (1-16:0, 2-16:1) → H+ + S-adenosyl-L-homocysteine + phosphatidylcholine (1-16:0, 2-16:1) | cytoplasm | - | OPI3 | -
PE methyltransferase (1-16:1, 2-16:1), ER membrane | S-adenosyl-L-methionine + phosphatidylethanolamine (1-16:1, 2-16:1) → H+ + S-adenosyl-L-homocysteine + phosphatidyl-N-methylethanolamine (1-16:1, 2-16:1) | cytoplasm | - | CHO2 or OPI3 | -
PE methyltransferase (1-18:0, 2-16:1), ER membrane | S-adenosyl-L-methionine + phosphatidylethanolamine (1-18:0, 2-16:1) → H+ + S-adenosyl-L-homocysteine + phosphatidyl-N-methylethanolamine (1-18:0, 2-16:1) | cytoplasm | - | CHO2 or OPI3 | -
phosphatidyl-N-methylethanolamine methyltransferase (1-18:0, 2-16:1), ER membrane | S-adenosyl-L-methionine + phosphatidyl-N-methylethanolamine (1-18:0, 2-16:1) → H+ + S-adenosyl-L-homocysteine + phosphatidyl-N,N-dimethylethanolamine (1-18:0, 2-16:1) | cytoplasm | - | OPI3 | -
phosphatidyl-N,N-dimethylethanolamine methyltransferase (1-18:0, 2-16:1), ER membrane | S-adenosyl-L-methionine + phosphatidyl-N,N-dimethylethanolamine (1-18:0, 2-16:1) → H+ + S-adenosyl-L-homocysteine + phosphatidylcholine (1-18:0, 2-16:1) | cytoplasm | - | OPI3 | -
PE methyltransferase (1-18:1, 2-16:1), ER membrane | S-adenosyl-L-methionine + phosphatidylethanolamine (1-18:1, 2-16:1) → H+ + S-adenosyl-L-homocysteine + phosphatidyl-N-methylethanolamine (1-18:1, 2-16:1) | cytoplasm | - | CHO2 or OPI3 | -
PE methyltransferase (1-16:0, 2-18:1), ER membrane | S-adenosyl-L-methionine + phosphatidylethanolamine (1-16:0, 2-18:1) → H+ + S-adenosyl-L-homocysteine + phosphatidyl-N-methylethanolamine (1-16:0, 2-18:1) | cytoplasm | - | CHO2 or OPI3 | -
phosphatidyl-N-methylethanolamine methyltransferase (1-16:0, 2-18:1), ER membrane | S-adenosyl-L-methionine + phosphatidyl-N-methylethanolamine (1-16:0, 2-18:1) → H+ + S-adenosyl-L-homocysteine + phosphatidyl-N,N-dimethylethanolamine (1-16:0, 2-18:1) | cytoplasm | - | OPI3 | -
phosphatidyl-N,N-dimethylethanolamine methyltransferase (1-16:0, 2-18:1), ER membrane | S-adenosyl-L-methionine + phosphatidyl-N,N-dimethylethanolamine (1-16:0, 2-18:1) → H+ + S-adenosyl-L-homocysteine + phosphatidylcholine (1-16:0, 2-18:1) | cytoplasm | - | OPI3 | -
PE methyltransferase (1-16:1, 2-18:1), ER membrane | S-adenosyl-L-methionine + phosphatidylethanolamine (1-16:1, 2-18:1) → H+ + S-adenosyl-L-homocysteine + phosphatidyl-N-methylethanolamine (1-16:1, 2-18:1) | cytoplasm | - | CHO2 or OPI3 | -
PE methyltransferase (1-18:0, 2-18:1), ER membrane | S-adenosyl-L-methionine + phosphatidylethanolamine (1-18:0, 2-18:1) → H+ + S-adenosyl-L-homocysteine + phosphatidyl-N-methylethanolamine (1-18:0, 2-18:1) | cytoplasm | - | CHO2 or OPI3 | -
phosphatidyl-N-methylethanolamine methyltransferase (1-18:0, 2-18:1), ER membrane | S-adenosyl-L-methionine + phosphatidyl-N-methylethanolamine (1-18:0, 2-18:1) → H+ + S-adenosyl-L-homocysteine + phosphatidyl-N,N-dimethylethanolamine (1-18:0, 2-18:1) | cytoplasm | - | OPI3 | -
phosphatidyl-N,N-dimethylethanolamine methyltransferase (1-18:0, 2-18:1), ER membrane | S-adenosyl-L-methionine + phosphatidyl-N,N-dimethylethanolamine (1-18:0, 2-18:1) → H+ + S-adenosyl-L-homocysteine + phosphatidylcholine (1-18:0, 2-18:1) | cytoplasm | - | OPI3 | -
PE methyltransferase (1-18:1, 2-18:1), ER membrane | S-adenosyl-L-methionine + phosphatidylethanolamine (1-18:1, 2-18:1) → H+ + S-adenosyl-L-homocysteine + phosphatidyl-N-methylethanolamine (1-18:1, 2-18:1) | cytoplasm | - | CHO2 or OPI3 | -
phosphatidyl-N-methylethanolamine methyltransferase (1-18:1, 2-18:1), ER membrane | S-adenosyl-L-methionine + phosphatidyl-N-methylethanolamine (1-18:1, 2-18:1) → H+ + S-adenosyl-L-homocysteine + phosphatidyl-N,N-dimethylethanolamine (1-18:1, 2-18:1) | cytoplasm | - | OPI3 | -
phosphatidyl-N,N-dimethylethanolamine methyltransferase (1-18:1, 2-18:1), ER membrane | S-adenosyl-L-methionine + phosphatidyl-N,N-dimethylethanolamine (1-18:1, 2-18:1) → H+ + S-adenosyl-L-homocysteine + phosphatidylcholine (1-18:1, 2-18:1) | cytoplasm | - | OPI3 | -
CL synthase (1-16:0, 2-16:1, 3-16:0, 4-16:1), mitochondrial membrane | CDP-diacylglycerol (1-16:0, 2-16:1) + phosphatidylglycerol (1-16:0, 2-16:1) → 2 H+ + CMP + cardiolipin (1-16:0, 2-16:1, 3-16:0, 4-16:1) | cytoplasm | - | CRD1 | -
CL (1-16:0, 2-16:1, 3-16:0, 4-16:1) phospholipase (3-position), mitochondrial membrane | H2O + cardiolipin (1-16:0, 2-16:1, 3-16:0, 4-16:1) → H+ + palmitate + monolysocardiolipin (1-16:0, 2-16:1, 4-16:1) | cytoplasm | - | CLD1 | -
CL synthase (1-16:1, 2-18:1, 3-16:0, 4-18:1), mitochondrial membrane | CDP-diacylglycerol (1-16:1, 2-18:1) + phosphatidylglycerol (1-16:0, 2-18:1) → 2 H+ + CMP + cardiolipin (1-16:1, 2-18:1, 3-16:0, 4-18:1) | cytoplasm | - | CRD1 | -
CL (1-16:0, 2-16:1, 3-18:0, 4-16:1) phospholipase (1-position), mitochondrial membrane | H2O + cardiolipin (1-16:0, 2-16:1, 3-18:0, 4-16:1) → H+ + palmitate + monolysocardiolipin (2-16:1, 3-18:0, 4-16:1) | cytoplasm | - | CLD1 | -
CL (1-16:1, 2-16:1, 3-16:0, 4-16:1) phospholipase (3-position), mitochondrial membrane | H2O + cardiolipin (1-16:1, 2-16:1, 3-16:0, 4-16:1) → H+ + palmitate + monolysocardiolipin (1-16:1, 2-16:1, 4-16:1) | cytoplasm | - | CLD1 | -
MLCL (1-16:1, 2-16:1, 4-16:1):PC (1-16:0, 2-16:1) acyltransferase, mitochondrial membrane | monolysocardiolipin (1-16:1, 2-16:1, 4-16:1) + phosphatidylcholine (1-16:0, 2-16:1) ⇌ cardiolipin (1-16:1, 2-16:1, 3-16:1, 4-16:1) + 1-acylglycerophosphocholine (16:0) | cytoplasm | - | TAZ1 | -
MLCL (2-18:1, 3-18:0, 4-16:1):PC (1-16:0, 2-16:1) acyltransferase, mitochondrial membrane | monolysocardiolipin (2-18:1, 3-18:0, 4-16:1) + phosphatidylcholine (1-16:0, 2-16:1) ⇌ cardiolipin (1-16:1, 2-18:1, 3-18:0, 4-16:1) + 1-acylglycerophosphocholine (16:0) | cytoplasm | - | TAZ1 | -
CL (1-16:1, 2-18:1, 3-18:0, 4-16:1) phospholipase (3-position), mitochondrial membrane | H2O + cardiolipin (1-16:1, 2-18:1, 3-18:0, 4-16:1) → H+ + stearate + monolysocardiolipin (1-16:1, 2-18:1, 4-16:1) | cytoplasm | - | CLD1 | -
MLCL (1-16:1, 2-18:1, 4-16:1):PC (1-18:0, 2-18:1) acyltransferase, mitochondrial membrane | monolysocardiolipin (1-16:1, 2-18:1, 4-16:1) + phosphatidylcholine (1-18:0, 2-18:1) ⇌ cardiolipin (1-16:1, 2-18:1, 3-18:1, 4-16:1) + 1-acylglycerophosphocholine (18:0) | cytoplasm | - | TAZ1 | -
lysoPC acyltransferase (1-18:0, 2-16:1), mitochondrial membrane | 1-acylglycerophosphocholine (18:0) + palmitoleoyl-CoA(4-) → phosphatidylcholine (1-18:0, 2-16:1) + CoA | cytoplasm | - | - | -
lysoPC acyltransferase (1-18:0, 2-18:1), mitochondrial membrane | 1-acylglycerophosphocholine (18:0) + oleoyl-CoA → phosphatidylcholine (1-18:0, 2-18:1) + CoA | cytoplasm | - | - | -
MLCL (2-18:1, 3-18:0, 4-16:1):PC (1-18:1, 2-16:1) acyltransferase, mitochondrial membrane | monolysocardiolipin (2-18:1, 3-18:0, 4-16:1) + phosphatidylcholine (1-18:1, 2-16:1) ⇌ cardiolipin (1-16:1, 2-18:1, 3-18:0, 4-16:1) + 1-acylglycerophosphocholine (18:1) | cytoplasm | - | TAZ1 | -
MLCL (2-16:1, 3-16:0, 4-16:1):PC (1-18:1, 2-18:1) acyltransferase, mitochondrial membrane | monolysocardiolipin (2-16:1, 3-16:0, 4-16:1) + phosphatidylcholine (1-18:1, 2-18:1) ⇌ cardiolipin (1-18:1, 2-16:1, 3-16:0, 4-16:1) + 1-acylglycerophosphocholine (18:1) | cytoplasm | - | TAZ1 | -
MLCL (2-16:1, 3-18:1, 4-16:1):PC (1-18:1, 2-18:1) acyltransferase, mitochondrial membrane | monolysocardiolipin (2-16:1, 3-18:1, 4-16:1) + phosphatidylcholine (1-18:1, 2-18:1) ⇌ cardiolipin (1-18:1, 2-16:1, 3-18:1, 4-16:1) + 1-acylglycerophosphocholine (18:1) | cytoplasm | - | TAZ1 | -
MLCL (1-16:1, 2-16:1, 4-16:1):PC (1-18:1, 2-18:1) acyltransferase, mitochondrial membrane | monolysocardiolipin (1-16:1, 2-16:1, 4-16:1) + phosphatidylcholine (1-18:1, 2-18:1) ⇌ cardiolipin (1-16:1, 2-16:1, 3-18:1, 4-16:1) + 1-acylglycerophosphocholine (18:1) | cytoplasm | - | TAZ1 | -
lysoPC acyltransferase (1-18:1, 2-16:1), mitochondrial membrane | 1-acylglycerophosphocholine (18:1) + palmitoleoyl-CoA(4-) → phosphatidylcholine (1-18:1, 2-16:1) + CoA | cytoplasm | - | - | -
lysoPC acyltransferase (1-18:1, 2-18:1), mitochondrial membrane | 1-acylglycerophosphocholine (18:1) + oleoyl-CoA → phosphatidylcholine (1-18:1, 2-18:1) + CoA | cytoplasm | - | - | -
lysoPC acyltransferase (1-16:0, 2-16:1), mitochondrial membrane | 1-acylglycerophosphocholine (16:0) + palmitoleoyl-CoA(4-) → phosphatidylcholine (1-16:0, 2-16:1) + CoA | cytoplasm | - | - | -
lysoPC acyltransferase (1-16:0, 2-18:1), mitochondrial membrane | 1-acylglycerophosphocholine (16:0) + oleoyl-CoA → phosphatidylcholine (1-16:0, 2-18:1) + CoA | cytoplasm | - | - | -
PC phospholipase B (1-16:0, 2-16:1), cell envelope | phosphatidylcholine (1-16:0, 2-16:1) + H2O → H+ + 1-acylglycerophosphocholine (16:0) + palmitoleate | cytoplasm | - | PLB1 | -
LPC phospholipase B (16:0), cell envelope | H2O + 1-acylglycerophosphocholine (16:0) → H+ + sn-glycero-3-phosphocholine + palmitate | cytoplasm | - | PLB1 | -
PC phospholipase B (1-16:1, 2-16:1), cell envelope | H2O + phosphatidylcholine (1-16:1, 2-16:1) → H+ + palmitoleate + 1-acylglycerophosphocholine (16:1) | cytoplasm | - | PLB1 | -
LPC phospholipase B (16:1), cell envelope | H2O + 1-acylglycerophosphocholine (16:1) → H+ + sn-glycero-3-phosphocholine + palmitoleate | cytoplasm | - | PLB1 | -
PC phospholipase B (1-18:0, 2-16:1), cell envelope | H2O + phosphatidylcholine (1-18:0, 2-16:1) → H+ + palmitoleate + 1-acylglycerophosphocholine (18:0) | cytoplasm | - | PLB1 | -
LPC phospholipase B (18:0), cell envelope | H2O + 1-acylglycerophosphocholine (18:0) → H+ + sn-glycero-3-phosphocholine + stearate | cytoplasm | - | PLB1 | -
PC phospholipase B (1-18:1, 2-16:1), cell envelope | H2O + phosphatidylcholine (1-18:1, 2-16:1) → H+ + palmitoleate + 1-acylglycerophosphocholine (18:1) | cytoplasm | - | PLB1 | -
LPC phospholipase B (18:1), cell envelope | H2O + 1-acylglycerophosphocholine (18:1) → H+ + sn-glycero-3-phosphocholine + oleate | cytoplasm | - | PLB1 | -
PC phospholipase B (1-16:0, 2-18:1), cell envelope | H2O + phosphatidylcholine (1-16:0, 2-18:1) → H+ + 1-acylglycerophosphocholine (16:0) + oleate | cytoplasm | - | PLB1 | -
PC phospholipase B (1-16:1, 2-18:1), cell envelope | H2O + phosphatidylcholine (1-16:1, 2-18:1) → H+ + 1-acylglycerophosphocholine (16:1) + oleate | cytoplasm | - | PLB1 | -
PC phospholipase B (1-18:0, 2-18:1), cell envelope | H2O + phosphatidylcholine (1-18:0, 2-18:1) → H+ + 1-acylglycerophosphocholine (18:0) + oleate | cytoplasm | - | PLB1 | -
PC phospholipase B (1-18:1, 2-18:1), cell envelope | H2O + phosphatidylcholine (1-18:1, 2-18:1) → H+ + 1-acylglycerophosphocholine (18:1) + oleate | cytoplasm | - | PLB1 | -
PE phospholipase B (1-16:0, 2-16:1), cell envelope | H2O + phosphatidylethanolamine (1-16:0, 2-16:1) → H+ + palmitoleate + 1-acylglycerophosphoethanolamine (16:0) | cytoplasm | - | PLB2 or PLB1 | -
LPE phospholipase B (16:0), cell envelope | H2O + 1-acylglycerophosphoethanolamine (16:0) → H+ + palmitate + sn-glycero-3-phosphoethanolamine | cytoplasm | - | PLB2 or PLB1 | -
PE phospholipase B (1-16:1, 2-16:1), cell envelope | H2O + phosphatidylethanolamine (1-16:1, 2-16:1) → H+ + palmitoleate + 1-acylglycerophosphoethanolamine (16:1) | cytoplasm | - | PLB2 or PLB1 | -
LPE phospholipase B (16:1), cell envelope | H2O + 1-acylglycerophosphoethanolamine (16:1) → H+ + palmitoleate + sn-glycero-3-phosphoethanolamine | cytoplasm | - | PLB2 or PLB1 | -
PE phospholipase B (1-18:0, 2-16:1), cell envelope | H2O + phosphatidylethanolamine (1-18:0, 2-16:1) → H+ + palmitoleate + 1-acylglycerophosphoethanolamine (18:0) | cytoplasm | - | PLB2 or PLB1 | -
LPE phospholipase B (18:0), cell envelope | H2O + 1-acylglycerophosphoethanolamine (18:0) → H+ + stearate + sn-glycero-3-phosphoethanolamine | cytoplasm | - | PLB2 or PLB1 | -
PE phospholipase B (1-18:1, 2-16:1), cell envelope | H2O + phosphatidylethanolamine (1-18:1, 2-16:1) → H+ + palmitoleate + 1-acylglycerophosphoethanolamine (18:1) | cytoplasm | - | PLB2 or PLB1 | -
LPE phospholipase B (18:1), cell envelope | H2O + 1-acylglycerophosphoethanolamine (18:1) → H+ + oleate + sn-glycero-3-phosphoethanolamine | cytoplasm | - | PLB2 or PLB1 | -
PE phospholipase B (1-16:0, 2-18:1), cell envelope | H2O + phosphatidylethanolamine (1-16:0, 2-18:1) → H+ + oleate + 1-acylglycerophosphoethanolamine (16:0) | cytoplasm | - | PLB2 or PLB1 | -
PE phospholipase B (1-16:1, 2-18:1), cell envelope | H2O + phosphatidylethanolamine (1-16:1, 2-18:1) → H+ + oleate + 1-acylglycerophosphoethanolamine (16:1) | cytoplasm | - | PLB2 or PLB1 | -
PE phospholipase B (1-18:0, 2-18:1), cell envelope | H2O + phosphatidylethanolamine (1-18:0, 2-18:1) → H+ + oleate + 1-acylglycerophosphoethanolamine (18:0) | cytoplasm | - | PLB2 or PLB1 | -
PE phospholipase B (1-18:1, 2-18:1), cell envelope | H2O + phosphatidylethanolamine (1-18:1, 2-18:1) → H+ + oleate + 1-acylglycerophosphoethanolamine (18:1) | cytoplasm | - | PLB2 or PLB1 | -
PI phospholipase B (1-16:1, 2-18:1), cell envelope | 1-phosphatidyl-1D-myo-inositol (1-16:1, 2-18:1) + H2O → H+ + oleate + 1-acylglycerophosphoinositol (16:1) | cytoplasm | - | PLB3 | -
LPI phospholipase B (16:1), cell envelope | H2O + 1-acylglycerophosphoinositol (16:1) → 2 H+ + palmitoleate + 1-(sn-glycero-3-phospho)-1D-myo-inositol | cytoplasm | - | PLB3 | -
PG phospholipase C (1-16:0, 2-16:1), mitochondrial membrane | H2O + phosphatidylglycerol (1-16:0, 2-16:1) → 2 H+ + glycerol 3-phosphate + diglyceride (1-16:0, 2-16:1) | cytoplasm | - | PGC1 | -
phosphatidylglycerolphosphate synthase (1-16:0, 2-16:1), mitochondrial membrane | CDP-diacylglycerol (1-16:0, 2-16:1) + glycerol 3-phosphate → CMP + 3-(3-sn-phosphatidyl)-sn-glycerol 1-phosphate (1-16:0, 2-16:1) | cytoplasm | - | PGS1 | -
phosphatidylglycerolphosphate synthase (1-16:1, 2-16:1), mitochondrial membrane | CDP-diacylglycerol (1-16:1, 2-16:1) + glycerol 3-phosphate → CMP + 3-(3-sn-phosphatidyl)-sn-glycerol 1-phosphate (1-16:1, 2-16:1) | cytoplasm | - | PGS1 | -
phosphatidylglycerolphosphate synthase (1-18:1, 2-16:1), mitochondrial membrane | CDP-diacylglycerol (1-18:1, 2-16:1) + glycerol 3-phosphate → CMP + 3-(3-sn-phosphatidyl)-sn-glycerol 1-phosphate (1-18:1, 2-16:1) | cytoplasm | - | PGS1 | -
PGP phosphatase (1-18:1, 2-16:1), mitochondrial membrane | 3-(3-sn-phosphatidyl)-sn-glycerol 1-phosphate (1-18:1, 2-16:1) + H2O → 2 H+ + phosphate + phosphatidylglycerol (1-18:1, 2-16:1) | cytoplasm | - | GEP4 | -
PG phospholipase C (1-18:1, 2-16:1), mitochondrial membrane | H2O + phosphatidylglycerol (1-18:1, 2-16:1) → 2 H+ + glycerol 3-phosphate + diglyceride (1-18:1, 2-16:1) | cytoplasm | - | PGC1 | -
phosphatidylglycerolphosphate synthase (1-16:1, 2-18:1), mitochondrial membrane | CDP-diacylglycerol (1-16:1, 2-18:1) + glycerol 3-phosphate → CMP + 3-(3-sn-phosphatidyl)-sn-glycerol 1-phosphate (1-16:1, 2-18:1) | cytoplasm | - | PGS1 | -
PG phospholipase C (1-16:1, 2-16:1), mitochondrial membrane | H2O + phosphatidylglycerol (1-16:1, 2-16:1) → 2 H+ + glycerol 3-phosphate + diglyceride (1-16:1, 2-16:1) | cytoplasm | - | PGC1 | -
PG phospholipase C (1-18:0, 2-16:1), mitochondrial membrane | H2O + phosphatidylglycerol (1-18:0, 2-16:1) → 2 H+ + glycerol 3-phosphate + diglyceride (1-18:0, 2-16:1) | cytoplasm | - | PGC1 | -
PG phospholipase C (1-16:0, 2-18:1), mitochondrial membrane | H2O + phosphatidylglycerol (1-16:0, 2-18:1) → 2 H+ + glycerol 3-phosphate + diglyceride (1-16:0, 2-18:1) | cytoplasm | - | PGC1 | -
PG phospholipase C (1-16:1, 2-18:1), mitochondrial membrane | H2O + phosphatidylglycerol (1-16:1, 2-18:1) → 2 H+ + glycerol 3-phosphate + diglyceride (1-16:1, 2-18:1) | cytoplasm | - | PGC1 | -
PC phospholipase D (1-16:0, 2-16:1), cell envelope | H+ + phosphatidylcholine (1-16:0, 2-16:1) + H2O → choline + phosphatidate (1-16:0, 2-16:1) | cytoplasm | - | SPO14 | -
PC phospholipase D (1-16:1, 2-16:1), cell envelope | H+ + H2O + phosphatidylcholine (1-16:1, 2-16:1) → choline + phosphatidate (1-16:1, 2-16:1) | cytoplasm | - | SPO14 | -
PC phospholipase D (1-18:0, 2-16:1), cell envelope | H+ + H2O + phosphatidylcholine (1-18:0, 2-16:1) → choline + phosphatidate (1-18:0, 2-16:1) | cytoplasm | - | SPO14 | -
PC phospholipase D (1-18:1, 2-16:1), cell envelope | H+ + H2O + phosphatidylcholine (1-18:1, 2-16:1) → choline + phosphatidate (1-18:1, 2-16:1) | cytoplasm | - | SPO14 | -
PC phospholipase D (1-16:0, 2-18:1), cell envelope | H+ + H2O + phosphatidylcholine (1-16:0, 2-18:1) → choline + phosphatidate (1-16:0, 2-18:1) | cytoplasm | - | SPO14 | -
PC phospholipase D (1-16:1, 2-18:1), cell envelope | H+ + H2O + phosphatidylcholine (1-16:1, 2-18:1) → choline + phosphatidate (1-16:1, 2-18:1) | cytoplasm | - | SPO14 | -
PC phospholipase D (1-18:0, 2-18:1), cell envelope | H+ + H2O + phosphatidylcholine (1-18:0, 2-18:1) → choline + phosphatidate (1-18:0, 2-18:1) | cytoplasm | - | SPO14 | -
PC phospholipase D (1-18:1, 2-18:1), cell envelope | H+ + H2O + phosphatidylcholine (1-18:1, 2-18:1) → choline + phosphatidate (1-18:1, 2-18:1) | cytoplasm | - | SPO14 | -
MLCL (1-18:1, 2-16:1, 4-16:1):PC (1-16:1, 2-16:1) acyltransferase, mitochondrial membrane | monolysocardiolipin (1-18:1, 2-16:1, 4-16:1) + phosphatidylcholine (1-16:1, 2-16:1) ⇌ cardiolipin (1-18:1, 2-16:1, 3-16:1, 4-16:1) + 1-acylglycerophosphocholine (16:1) | cytoplasm | - | TAZ1 | -
lysoPC acyltransferase (1-16:1, 2-16:1), mitochondrial membrane | 1-acylglycerophosphocholine (16:1) + palmitoleoyl-CoA(4-) → phosphatidylcholine (1-16:1, 2-16:1) + CoA | cytoplasm | - | - | -
lysoPC acyltransferase (1-16:1, 2-18:1), mitochondrial membrane | 1-acylglycerophosphocholine (16:1) + oleoyl-CoA → phosphatidylcholine (1-16:1, 2-18:1) + CoA | cytoplasm | - | - | -